# Cardiolipin Biosynthesis CL(i-15:0/18:2(9Z,11Z)/a-21:0/i-21:0) (SMP0324346, PW330034)

Organism: Mus musculus
Category: Metabolite Pathway / Metabolic
Propagated by homology from PW244183

## Summary
Cardiolipin (CL) is an important component of the inner mitochondrial membrane where it constitutes about 20% of the total lipid composition. It is essential for the optimal function of numerous enzymes that are involved in mitochondrial energy metabolism (Wikipedia). Cardiolipin biosynthesis occurs mainly in the mitochondria, but there also exists an alternative synthesis route for CDP-diacylglycerol that takes place in the endoplasmic reticulum. This second route may supplement this pathway. All membrane-localized enzymes are coloured dark green in the image. First, dihydroxyacetone phosphate (or glycerone phosphate) from glycolysis is used by the cytosolic enzyme glycerol-3-phosphate dehydrogenase [NAD(+)] to synthesize sn-glycerol 3-phosphate. Second, the mitochondrial outer membrane enzyme glycerol-3-phosphate acyltransferase esterifies an acyl-group to the sn-1 position of sn-glycerol 3-phosphate to form 1-acyl-sn-glycerol 3-phosphate (lysophosphatidic acid or LPA). Third, the enzyme 1-acyl-sn-glycerol-3-phosphate acyltransferase converts LPA into phosphatidic acid (PA or 1,2-diacyl-sn-glycerol 3-phosphate) by esterifying an acyl-group to the sn-2 position of the glycerol backbone. PA is then transferred to the inner mitochondrial membrane to continue cardiolipin synthesis. Fourth, magnesium-dependent phosphatidate cytidylyltransferase catalyzes the conversion of PA into CDP-diacylglycerol. Fifth, CDP-diacylglycerol--glycerol-3-phosphate 3-phosphatidyltransferase synthesizes phosphatidylglycerophosphate (PGP). Sixth, phosphatidylglycerophosphatase and protein-tyrosine phosphatase dephosphorylates PGP to form phosphatidylglycerol (PG). Last, cardiolipin synthase catalyzes the synthesis of cardiolipin by transferring a phosphatidyl group from a second CDP-diacylglycerol to PG. It requires a divalent metal cation cofactor.

## Proteins
Glycerol-3-phosphate dehydrogenase [NAD(+)], cytoplasmic (Gpd1, P13707); Glycerol-3-phosphate dehydrogenase [NAD(+)], cytoplasmic (Gpd1, Q5DTS5); 1-Acyl-sn-glycerol-3-phosphate acyltransferase epsilon (Agpat5, Q9D1E8); 1-acyl-sn-glycerol-3-phosphate acyltransferase epsilon (Agpat5, Q8CGN6); Phosphatidate cytidylyltransferase 2 (Cds2, Q99L43); Phosphatidate cytidylyltransferase 2 (Cds2, Q6NSU1); CDP-diacylglycerol--glycerol-3-phosphate 3-phosphatidyltransferase, mitochondrial (Pgs1, Q8BHF7); CDP-diacylglycerol--glycerol-3-phosphate 3-phosphatidyltransferase, mitochondrial (Pgs1, Q8R4R7); Phosphatidylglycerophosphatase and protein-tyrosine phosphatase 1 (Ptpmt1, Q66GT5); Phosphatidylglycerophosphatase and protein-tyrosine phosphatase 1 (Ptpmt1, Q9D622); Glycerol-3-phosphate acyltransferase; Cardiolipin synthase

## Genes in the diagram
Gpam, Crls1

## Metabolites
(9Z,11Z)-Octadecadienoyl-CoA; CDP-DG(a-21:0/i-21:0); CDP-DG(i-15:0/18:2(9Z,11Z)); Coenzyme A; Cytidine monophosphate; Cytidine triphosphate; Dihydroxyacetone phosphate; Glycerol 3-phosphate; Hydrogen Ion; Isopentadecanoyl-CoA; LysoPA(i-15:0/0:0); NAD; NADH; PG(16:0/16:0); Phosphate; Pyrophosphate; Water

## Reactions among these elements
1. Dihydroxyacetone phosphate + NADH => Glycerol 3-phosphate + NAD; enzyme: Glycerol-3-phosphate dehydrogenase [NAD(+)], cytoplasmic (Gpd1)
2. Isopentadecanoyl-CoA + Glycerol 3-phosphate => Coenzyme A + LysoPA(i-15:0/0:0); enzyme: Glycerol-3-phosphate acyltransferase

## References
PMID 3027100, PMID 3755721, PMID 3015943, PMID 1721057, PMID 16682971, PMID 16141072